Pantothenate and CoA biosynthesis in Lactobacillus reuteri (strain DSM 20016)
Subsystem of Path2Models BMID000000141429, a genome-scale metabolic model of Lactobacillus reuteri (strain DSM 20016). It holds 16 reactions and 17 genes.
The model assigns no subsystems; reactions are grouped by the KEGG pathway of their KEGG reaction, so a group may be only a fragment of its pathway. Arrows are two-way because the pipeline did not curate directions.

1. pyruvate:pyruvate acetaldehydetransferase (decarboxylating), EC 2.2.1.6, 4.1.3.18
   H(+) + 2 pyruvate ⇌ CO(2) + 2-acetyllactate  (intracellular)
   Genes: Lreu_0132 or MetaCyc_GC7Y_132_MONOMER
   KEGG R00006, R00226

2. N-[(R)-4'-Phosphopantothenoyl]-L-cysteine carboxy-lyase, EC 4.1.1.36
   H(+) + N-[(R)-4-phosphonatopantothenoyl]-L-cysteinate ⇌ CO(2) + D-pantetheine 4'-phosphate  (intracellular)
   Genes: Lreu_1174 or MetaCyc_GC7Y_1234_MONOMER
   KEGG R03269

3. ATP:pantothenate 4'-phosphotransferase, EC 2.7.1.33, 2.7.1.34
   H(+) + D-pantetheine 4'-phosphate + ADP ⇌ pantetheine + ATP  (intracellular)
   Genes: Lreu_1619
   KEGG R02971

4. ATP:pantetheine-4'-phosphate adenylyltransferase, EC 2.7.7.3
   H(+) + ATP + D-pantetheine 4'-phosphate ⇌ diphosphate(3-) + 3'-dephospho-CoA(2-)  (intracellular)
   Genes: Lreu_0641 or MetaCyc_GC7Y_687_MONOMER
   KEGG R03035

5. ATP:dephospho-CoA 3'-phosphotransferase, EC 2.7.1.24
   H(+) + CoA + ADP ⇌ ATP + 3'-dephospho-CoA(2-)  (intracellular)
   Genes: Lreu_1245 or MetaCyc_GC7Y_1306_MONOMER
   KEGG R00130

6. Dephospho-CoA nucleotidohydrolase, EC 3.6.1.9
   H2O + 3'-dephospho-CoA(2-) ⇌ 2 H(+) + AMP + D-pantetheine 4'-phosphate  (intracellular)
   Genes: Lreu_0641
   KEGG R03036

7. [Acyl-carrier-protein] 4'-pantetheine-phosphohydrolase, EC 3.1.4.14
   H2O + holo-[acyl-carrier protein] ⇌ apo-[acyl-carrier protein] + D-pantetheine 4'-phosphate  (intracellular)
   KEGG R01623

8. CoA:apo-[acyl-carrier-protein] pantetheinephosphotransferase, EC 2.7.8.-, 2.7.8.7
   CoA + apo-[acyl-carrier protein] ⇌ adenosine 3',5'-bisphosphate + holo-[acyl-carrier protein]  (intracellular)
   Genes: Lreu_0254 or MetaCyc_GC7Y_259_MONOMER
   KEGG R01625

9. (R)-4'-Phosphopantothenate:L-cysteine ligase, EC 6.3.2.5
   H(+) + diphosphate(3-) + AMP + N-[(R)-4-phosphonatopantothenoyl]-L-cysteinate ⇌ ATP + (R)-4'-phosphopantothenate + L-cysteine zwitterion  (intracellular)
   Genes: Lreu_1174
   KEGG R04230

10. (R)-4'-Phosphopantothenate:L-cysteine ligase, EC 6.3.2.5
   (R)-4'-phosphopantothenate + L-cysteine zwitterion + CTP(3-) ⇌ H(+) + diphosphate(3-) + CMP + N-[(R)-4-phosphonatopantothenoyl]-L-cysteinate  (intracellular)
   Genes: Lreu_1174 or MetaCyc_GC7Y_1234_MONOMER
   KEGG R04231

11. ATP:pantothenate 4'-phosphotransferase, EC 2.7.1.33
   H(+) + N-[(R)-4-phosphonatopantothenoyl]-L-cysteinate + ADP ⇌ ATP + N-[(R)-pantothenoyl]-L-cysteinate  (intracellular)
   Genes: Lreu_1619
   KEGG R04391

12. (R)-Pantoate:beta-alanine ligase (AMP-forming), EC 6.3.2.1
   H(+) + diphosphate(3-) + AMP + (R)-pantothenate ⇌ beta-alanine zwitterion + ATP + (R)-pantoate  (intracellular)
   Genes: MetaCyc_GC7Y_809_MONOMER
   KEGG R02473

13. (R)-Pantoate:NADP+ 2-oxidoreductase, EC 1.1.1.169
   H(+) + NADPH + 2-dehydropantoate ⇌ NADP(+) + (R)-pantoate  (intracellular)
   Genes: Lreu_0349 or Lreu_1867 or MetaCyc_GC7Y_364_MONOMER or MetaCyc_GC7Y_1950_MONOMER
   KEGG R02472

14. ATP:pantothenate 4'-phosphotransferase, EC 2.7.1.33
   H(+) + (R)-4'-phosphopantothenate + ADP ⇌ ATP + (R)-pantothenate  (intracellular)
   Genes: Lreu_1619 or MetaCyc_GC7Y_1702_MONOMER
   KEGG R03018

15. 5,10-Methylenetetrahydrofolate:3-methyl-2-oxobutanoate hydroxymethyltransferase, EC 2.1.2.11
   (6R)-5,10-methylenetetrahydrofolate + H2O + 3-methyl-2-oxobutanoate ⇌ (6S)-5,6,7,8-tetrahydrofolate + 2-dehydropantoate  (intracellular)
   KEGG R01226

16. L-Valine:2-oxoglutarate aminotransferase, EC 2.6.1.42, 2.6.1.6
   3-methyl-2-oxobutanoate + L-glutamate ⇌ L-valine zwitterion + 2-oxoglutarate  (intracellular)
   KEGG R01214

Genes: Lreu_0132, MetaCyc_GC7Y_132_MONOMER, Lreu_1245, MetaCyc_GC7Y_1306_MONOMER, Lreu_0254, MetaCyc_GC7Y_259_MONOMER, Lreu_1619, Lreu_1174, MetaCyc_GC7Y_1234_MONOMER, MetaCyc_GC7Y_1702_MONOMER, Lreu_0349, Lreu_1867, MetaCyc_GC7Y_364_MONOMER, MetaCyc_GC7Y_1950_MONOMER, Lreu_0641, MetaCyc_GC7Y_687_MONOMER, MetaCyc_GC7Y_809_MONOMER